One subsystem of 1496.5997.PATRIC.KEGGprot.bhi (csbl/cdifficile_diet_interactions), a genome-scale metabolic model of an organism or community that the file does not name: 4 reactions and 4 genes.
The model file names no subsystems; reactions are grouped by the subsystem or pathway that their identifiers have in BiGG, VMH, KEGG or MetaCyc, so a group may be only a fragment of its pathway.
Identifiers like era:ERE_05920 are KEGG genes, often of other species, which seem to stand in for this genome's matching genes.

- 3-Deoxy-D-manno-octulosonate8-phosphate + H2O -> KDO + Phosphate in the cytosol. 3-Deoxy-Manno-Octulosonate-8-Phosphatase (EC 3.1.3.45), encoded by era:ERE_05920.
- CTP + KDO -> CMP-KDO + PPi + H+ in the cytosol. CTP:3-deoxy-D-manno-octulosonate cytidylyltransferase (EC 2.7.7.38), encoded by cmed:FE773_05215.
- UDP-2,3-bis(3-hydroxytetradecanoyl)glucosamine + Lipid X <-> Lipid A disaccharide + UDP in the cytosol. Udp-2,3-Bis(3-Hydroxytetradecanoyl)Glucosamine:2,3-Bis-(3-Hydroxytetradecanoyl)-Alpha-D-Glucosaminyl-1-Phosphate 2,3-Bis(3-Hydroxytetradecanoyl)-Glucosaminyltransferase (EC 2.4.1.182), encoded by bacc:BRDCF_p905.
- kdo2-lipid a + ACP <-> Lauroyl-KDO2-lipid IV(A) + Myristoyl-ACP in the cytosol. Endotoxin Synthesis (myristoyl transferase) (EC 2.3.1.-), encoded by btrh:F543_17070.

Subsystem: Lipopolysaccharide biosynthesis